Secondary transporters in an organism or community that the file does not name
Subsystem of SRR9220271.asm1 (Gibbons-Lab/2021_microbiome_course_data), a genome-scale metabolic model of an organism or community that the file does not name. It holds 7 reactions and 6 genes.
The model file names no subsystems; reactions are grouped by the subsystem or pathway that their identifiers have in BiGG, VMH, KEGG or MetaCyc, so a group may be only a fragment of its pathway.

1. ABG4t2
   4-aminobenzoate-glutamate [extracellular space] + H+ [extracellular space] => 4-aminobenzoate-glutamate [cytosol] + H+ [cytosol]
   Genes: k141_36_76

2. CELBt2
   Cellobiose [extracellular space] + H+ [extracellular space] => Cellobiose [cytosol] + H+ [cytosol]
   Genes: k141_9_49

3. GALt2_3
   Beta D-Galactose [extracellular space] + H+ [extracellular space] => Beta D-Galactose [cytosol] + H+ [cytosol]
   Genes: k141_9_49

4. GLCAt2
   Alpha D-glucose [extracellular space] + H+ [extracellular space] => Alpha D-glucose [cytosol] + H+ [cytosol]
   Genes: k141_9_49

5. D sorbitol transport in via proton symport
   H+ [extracellular space] + D-Sorbitol [extracellular space] => H+ [cytosol] + D-Sorbitol [cytosol]
   Genes: k141_47_26 or k141_9_49
   MetaNetX MNXR104291

6. XANt3
   Uracil [extracellular space] + Xanthine [extracellular space] => Uracil [cytosol] + Xanthine [cytosol]
   Genes: k141_42_67

7. Major Facilitator(MFS) TCDB:2.A.18.6.3
   L-Aspartate [extracellular space] + Sodium [extracellular space] => L-Aspartate [cytosol] + Sodium [cytosol]
   Genes: k141_24_29 or k141_42_128
   MetaNetX MNXR96086